Reactions with no subsystem in an organism or community that the file does not name
Subsystem of E. coli iJR904 (bioasp/meneco-pp), a genome-scale metabolic model of an organism or community that the file does not name. It holds 16 reactions.

1. ALDD19x
   H2O + Nicotinamide adenine dinucleotide + Phenylacetaldehyde => 2 H+ + Phenylacetic acid + Nicotinamide adenine dinucleotide - reduced  (cytosol)

2. DsbC:glutathione thiotransferase (DSBCGT)
   Protein disulfide isomerase II (oxidized) + 2 Reduced glutathione => Oxidized glutathione + Protein disulfide isomerase II (reduced)  (periplasm)

3. Flavodoxin reductase (NADPH) (FLDR), EC 1.19.1.1, 1.19.1.
   Flavodoxin (oxidized) - obsolete + H+ + Nicotinamide adenine dinucleotide phosphate - reduced => Nicotinamide adenine dinucleotide phosphate + Flavodoxin (reduced) - obsolete  (cytosol)

4. Glutaredoxin reductase (GRXR), EC 1.8.4.2
   Glutaredoxin (oxidized) + 2 Reduced glutathione => Glutaredoxin (reduced) + Oxidized glutathione  (cytosol)

5. KAT2
   3-Oxohexanoyl-CoA + Coenzyme A => Butanoyl-CoA + Acetyl-CoA  (cytosol)

6. KAT3
   3-Oxooctanoyl-CoA + Coenzyme A => Hexanoyl-CoA (n-C6:0CoA) + Acetyl-CoA  (cytosol)

7. KAT4
   3-Oxodecanoyl-CoA + Coenzyme A => Octanoyl-CoA (n-C8:0CoA) + Acetyl-CoA  (cytosol)

8. KAT5
   3-Oxododecanoyl-CoA + Coenzyme A => Decanoyl-CoA (n-C10:0CoA) + Acetyl-CoA  (cytosol)

9. KAT6
   3-Oxotetradecanoyl-CoA + Coenzyme A => Dodecanoyl-CoA (n-C12:0CoA) + Acetyl-CoA  (cytosol)

10. KAT7
   3-Oxohexadecanoyl-CoA + Coenzyme A => Tetradecanoyl-CoA (n-C14:0CoA) + Acetyl-CoA  (cytosol)

11. KAT8
   3oodcoa + Coenzyme A => Palmitoyl-CoA (n-C16:0CoA) + Acetyl-CoA  (cytosol)

12. ODECOAI
   Octadecenoyl-CoA (n-C18:1CoA) => Trans-Octadec-2-enoyl-CoA  (cytosol)

13. Phosphonate hydrogenase (periplasm) (PPTHpp)
   H2O + Phosphonate => Hydrogen + Phosphate  (periplasm)

14. Superoxide dismutase (SPODMpp), EC 1.15.1.1
   2 H+ + 2 Superoxide anion => Hydrogen peroxide + O2  (periplasm)

15. TDECOAI
   Tetradecenoyl-CoA (n-C14:1CoA) => Trans-Tetradec-2-enoyl-CoA  (cytosol)

16. VPAMT
   3-Methyl-2-oxobutanoate + ala-L => Pyruvate + val-L  (cytosol)